Starch and sucrose metabolism in Ruminococcus bromii
Subsystem of Ruminococcus_bromii (ChildrenGutMicrobialGEMs), a genome-scale metabolic model of Ruminococcus bromii. It holds 4 reactions.

reaction | equation | compartment | EC | gene rule | PMID
alpha,alpha-Trehalose-6-phosphate phosphoglucohydrolase | H2O + Trehalose 6-phosphate <=> D-glucose-6-phosphate + D-Glucose | cyrosol | 3.2.1.122 | - | -
CTP:D-glucose-1-phosphate cytidylyltransferase | CTP + Glucose-1-phosphate <=> PPi + CDP-glucose | cyrosol | 2.7.7.33 | - | -
ATP:alpha-D-glucose-1-phosphate adenyltransferase | ATP + Glucose-1-phosphate <=> PPi + ADPglucose | cyrosol | 2.7.7.27 | - | -
alpha-D-Glucoside glucohydrolase | H2O + Maltose => 2 D-Glucose | cyrosol | 3.2.1.20 | - | -